HepG2 (SysBioChalmers/EnzymeConstrained_humanModels): Acylglycerides metabolism
Organism: an organism or community that the file does not name
21 reactions and 39 genes.

1. HMR_0001, EC 3.1.1.34, 3.1.1.23
   chylomicron -> chylomicron remnant + 77243 TAG-chylomicron pool  (extracellular)
   Genes: MGLL or ABHD12 or SDC1 or HSPG2 or ABHD6 or LPL or ENSG00000182851

2. Lipoprotein Lipase (HMR_0002), EC 3.1.1.34
   H2O + TAG-chylomicron pool -> 1,2-diacylglycerol-chylomicron pool + fatty acid-chylomicron pool  (extracellular)
   Genes: LPL

3. Triacylglycerol Lipase (HMR_0003), EC 3.1.1.3
   1,2-diacylglycerol-chylomicron pool + H2O -> 1-acylglycerol-chylomicron pool + fatty acid-chylomicron pool  (extracellular)
   Genes: PNPLA4 or LIPE or PNPLA3 or LIPG or AADAC or DAGLA or DAGLB or ENSG00000165862 or LIPC or CEL or PNLIP or PNPLA2 or LIPF or PNLIPRP1 or PNLIPRP3

4. HMR_0005, EC 3.1.1.23
   1-acylglycerol-chylomicron pool + H2O -> fatty acid-LD-TG1 pool + glycerol  (cytosol)
   Genes: MGLL or ABHD12 or ABHD6

5. HMR_0449, EC 1.1.5.3
   FAD + sn-glycerol-3-phosphate -> DHAP + FADH2  (mitochondria)
   Genes: GPD2

6. HMR_0668, EC 3.1.1.3
   1,2-diacylglycerol-LD-PI pool + H2O -> 1-acylglycerol-LD-PI pool + fatty acid-LD-PI pool  (cytosol)
   Genes: PNPLA4 or LIPE or PNPLA3 or LIPG or AADAC or DAGLA or DAGLB or ENSG00000165862 or LIPC or CEL or PNLIP or PNPLA2 or LIPF or PNLIPRP1 or PNLIPRP3

7. HMR_0683, EC 3.1.1.23
   1-acylglycerol-LD-PI pool + H2O -> fatty acid-LD-PI pool + glycerol  (cytosol)
   Genes: MGLL or ABHD12 or ABHD6

8. HMR_0669, EC 3.1.1.3
   1,2-diacylglycerol-LD-PC pool + H2O -> 1-acylglycerol-LD-PC pool + fatty acid-LD-PC pool  (cytosol)
   Genes: PNPLA4 or LIPE or PNPLA3 or LIPG or AADAC or DAGLA or DAGLB or ENSG00000165862 or LIPC or CEL or PNLIP or PNPLA2 or LIPF or PNLIPRP1 or PNLIPRP3

9. HMR_0680, EC 3.1.1.23
   1-acylglycerol-LD-PC pool + H2O -> fatty acid-LD-PC pool + glycerol  (cytosol)
   Genes: MGLL or ABHD12 or ABHD6

10. HMR_0670, EC 3.1.1.3
   1,2-diacylglycerol-LD-PE pool + H2O -> 1-acylglycerol-LD-PE pool + fatty acid-LD-PE pool  (cytosol)
   Genes: PNPLA4 or LIPE or PNPLA3 or LIPG or AADAC or DAGLA or DAGLB or ENSG00000165862 or LIPC or CEL or PNLIP or PNPLA2 or LIPF or PNLIPRP1 or PNLIPRP3

11. HMR_0681, EC 3.1.1.23
   1-acylglycerol-LD-PE pool + H2O -> fatty acid-LD-PE pool + glycerol  (cytosol)
   Genes: MGLL or ABHD12 or ABHD6

12. HMR_0671, EC 3.1.1.3
   1,2-diacylglycerol-LD-PS pool + H2O -> 1-acylglycerol-LD-PS pool + fatty acid-LD-PS pool  (cytosol)
   Genes: PNPLA4 or LIPE or PNPLA3 or LIPG or AADAC or DAGLA or DAGLB or ENSG00000165862 or LIPC or CEL or PNLIP or PNPLA2 or LIPF or PNLIPRP1 or PNLIPRP3

13. HMR_0682, EC 3.1.1.23
   1-acylglycerol-LD-PS pool + H2O -> fatty acid-LD-PS pool + glycerol  (cytosol)
   Genes: MGLL or ABHD12 or ABHD6

14. Triacylglycerol Lipase (HMR_0672), EC 3.1.1.3
   1,2-diacylglycerol-LD-SM pool + H2O -> 1-acylglycerol-LD-SM pool + fatty acid-LD-SM pool  (cytosol)
   Genes: PNPLA4 or LIPE or PNPLA3 or LIPG or AADAC or DAGLA or DAGLB or ENSG00000165862 or LIPC or CEL or PNLIP or PNPLA2 or LIPF or PNLIPRP1 or PNLIPRP3

15. HMR_0684, EC 3.1.1.23
   1-acylglycerol-LD-SM pool + H2O -> fatty acid-LD-SM pool + glycerol  (cytosol)
   Genes: MGLL or ABHD12 or ABHD6

16. HMR_7588, EC 2.3.1.42
   acyl-CoA-LD-TG2 pool + DHAP -> acylglycerone-phosphate + CoA  (cytosol)
   Genes: GNPAT

17. HMR_0604, EC 2.7.1.107
   1,2-diacylglycerol-LD-TAG pool + ATP -> ADP + phosphatidate-LD-TAG pool  (cytosol)
   Genes: DGKG or DGKA or DGKD or DGKH or DGKB or DGKQ or DGKZ or DGKE or DGKI or ENSG00000204466

18. HMR_0605, EC 2.3.1.20, 2.3.1.22
   1,2-diacylglycerol-LD-TAG pool + acyl-CoA-LD-TG3 pool -> CoA + TAG-LD pool  (cytosol)
   Genes: DGAT2 or MOGAT3 or MOGAT1 or MOGAT2 or DGAT1

19. HMR_0665, EC 3.1.1.3
   H2O + TAG-LD pool -> 1,2-diacylglycerol-LD-TAG pool + fatty acid-LD-TG3 pool  (cytosol)
   Genes: PNPLA4 or LIPE or PNPLA3 or LIPG or AADAC or DAGLA or DAGLB or ENSG00000165862 or LIPC or CEL or PNLIP or PNPLA2 or LIPF or PNLIPRP1 or PNLIPRP3

20. HMR_0667, EC 3.1.1.3
   1,2-diacylglycerol-LD-TAG pool + H2O -> 1-acylglycerol-LD-TG1 pool + fatty acid-LD-TG2 pool  (cytosol)
   Genes: PNPLA4 or LIPE or PNPLA3 or LIPG or AADAC or DAGLA or DAGLB or ENSG00000165862 or LIPC or CEL or PNLIP or PNPLA2 or LIPF or PNLIPRP1 or PNLIPRP3

21. HMR_0679, EC 3.1.1.23
   1-acylglycerol-LD-TG1 pool + H2O -> fatty acid-LD-TG1 pool + glycerol  (cytosol)
   Genes: MGLL or ABHD12 or ABHD6

Genes: MGLL, ABHD12, SDC1, HSPG2, ABHD6, LPL, ENSG00000182851, PNPLA4, LIPE, PNPLA3, LIPG, AADAC, DAGLA, DAGLB, ENSG00000165862, LIPC, CEL, PNLIP, PNPLA2, LIPF, PNLIPRP1, PNLIPRP3, GPD2, DGKG, DGKA, DGKD, DGKH, DGKB, DGKQ, DGKZ, DGKE, DGKI, ENSG00000204466, DGAT2, MOGAT3, MOGAT1, MOGAT2, DGAT1, GNPAT